# Cardiolipin Biosynthesis CL(14:0/18:0/20:0/20:4(8Z,11Z,14Z,17Z)) (SMP0083052, PW084070)

Organism: Caenorhabditis elegans
Category: Metabolic

## Summary
Cardiolipin (CL) is an important component of the inner mitochondrial membrane where it constitutes about 20% of the total lipid composition. It is essential for the optimal function of numerous enzymes that are involved in mitochondrial energy metabolism (Wikipedia). Cardiolipin biosynthesis occurs mainly in the mitochondria, but there also exists an alternative synthesis route for CDP-diacylglycerol that takes place in the endoplasmic reticulum. This second route may supplement this pathway. All membrane-localized enzymes are coloured dark green in the image. First, dihydroxyacetone phosphate (or glycerone phosphate) from glycolysis is used by the cytosolic enzyme glycerol-3-phosphate dehydrogenase [NAD(+)] to synthesize sn-glycerol 3-phosphate. Second, the mitochondrial outer membrane enzyme glycerol-3-phosphate acyltransferase esterifies an acyl-group to the sn-1 position of sn-glycerol 3-phosphate to form 1-acyl-sn-glycerol 3-phosphate (lysophosphatidic acid or LPA). Third, the enzyme 1-acyl-sn-glycerol-3-phosphate acyltransferase converts LPA into phosphatidic acid (PA or 1,2-diacyl-sn-glycerol 3-phosphate) by esterifying an acyl-group to the sn-2 position of the glycerol backbone. PA is then transferred to the inner mitochondrial membrane to continue cardiolipin synthesis. Fourth, magnesium-dependent phosphatidate cytidylyltransferase catalyzes the conversion of PA into CDP-diacylglycerol. Fifth, CDP-diacylglycerol--glycerol-3-phosphate 3-phosphatidyltransferase synthesizes phosphatidylglycerophosphate (PGP). Sixth, phosphatidylglycerophosphatase and protein-tyrosine phosphatase dephosphorylates PGP to form phosphatidylglycerol (PG). Last, cardiolipin synthase catalyzes the synthesis of cardiolipin by transferring a phosphatidyl group from a second CDP-diacylglycerol to PG.

## Reactions
1. NADH + Dihydroxyacetone phosphate + Hydrogen Ion => NAD + Glycerol 3-phosphate; catalysed by Glycerol-3-phosphate dehydrogenase [NAD(+)], cytoplasmic (gpdh-2)
2. Tetradecanoyl-CoA + Glycerol 3-phosphate => Coenzyme A + LPA(14:0/0:0); catalysed by Probable glycerol-3-phosphate acyltransferase, mitochondrial (acl-6)
3. Stearoyl-CoA + LPA(14:0/0:0) => Coenzyme A + PA(14:0/18:0); catalysed by Putative 1-acyl-sn-glycerol-3-phosphate acyltransferase acl-1 (acl-1)
4. Transport: PA(14:0/18:0) [Mitochondrial Outer Membrane] => PA(14:0/18:0) [Mitochondrial Inner Membrane]
5. Cytidine triphosphate + PA(14:0/18:0) => CDP-DG(14:0/18:0) + Pyrophosphate; catalysed by Phosphatidate cytidylyltransferase (cdgs-1); EC 2.7.7.41
6. CDP-DG(14:0/18:0) + Glycerol 3-phosphate => Cytidine monophosphate + PGP(14:0/18:0); catalysed by CDP-diacylglycerol--glycerol-3-phosphate 3-phosphatidyltransferase (pgs-1); EC 2.7.8.5
7. Water + PGP(14:0/18:0) => PG(14:0/18:0) + Phosphate; catalysed by Uncharacterized protein (F13D11.3)
8. CDP-DG(20:0/20:4(8Z,11Z,14Z,17Z)) + PG(14:0/18:0) => Cytidine monophosphate + CL(14:0/18:0/20:0/20:4(8Z,11Z,14Z,17Z)); catalysed by Probable cardiolipin synthase (CMP-forming) (crls-1)

## Linked pathways
Glycolysis via Dihydroxyacetone phosphate

## Proteins
Probable glycerol-3-phosphate dehydrogenase 2 (gpdh-2, P34517); Probable cardiolipin synthase (CMP-forming) (crls-1, O01916); Uncharacterized protein (F13D11.3, Q19388); CDP-diacylglycerol--glycerol-3-phosphate 3-phosphatidyltransferase (pgs-1, Q9BL79); Phosphatidate cytidylyltransferase (cdgs-1, P53439); Putative 1-acyl-sn-glycerol-3-phosphate acyltransferase acl-1 (acl-1, Q93841); Probable glycerol-3-phosphate acyltransferase, mitochondrial (acl-6, Q22949)

## Metabolites
CDP-DG(14:0/18:0); CDP-DG(20:0/20:4(8Z,11Z,14Z,17Z)); CL(14:0/18:0/20:0/20:4(8Z,11Z,14Z,17Z)); Coenzyme A; Cytidine monophosphate; Cytidine triphosphate; Dihydroxyacetone phosphate; Glycerol 3-phosphate; Hydrogen Ion; LPA(14:0/0:0); NAD; NADH; PA(14:0/18:0); PG(14:0/18:0); PGP(14:0/18:0); Phosphate; Pyrophosphate; Stearoyl-CoA; Tetradecanoyl-CoA; Water